Arginine and proline metabolism in Escherichia coli P0302308 11
Subsystem of AGORA2 Escherichia coli P0302308 11, a genome-scale metabolic model of Escherichia coli P0302308 11, version 2.01. It holds 35 reactions and 30 genes.

1. 5-deoxyadenosine nuclosidase
   5-Deoxyadenosine + H2O -> 5-deoxyribose + Adenine  (cytosol)

2. Trans-aconitate methyltransferase, EC 2.1.1.144
   trans-Aconitate + S-Adenosyl-L-methionine -> E-3-carboxy-2-pentenedioate 6-methyl ester + S-Adenosyl-L-homocysteine  (cytosol)
   Genes: ECP030230811_RS09315

3. acetylornithine transaminase, EC 2.6.1.11
   N(2)-acetyl-L-ornithine + 2-Oxoglutarate <-> 2-acetamido-5-oxopentanoate + L-glutamate  (cytosol)
   Genes: 1116159.3.4401_7.peg

4. glutamate 5-kinase, EC 2.7.2.11
   ATP + L-glutamate -> ADP + L-Glutamate 5-phosphate  (cytosol)
   Genes: 1116159.3.282.peg

5. Glutamate-5-semialdehyde dehydrogenase, reversible, EC 1.2.1.41
   L-Glutamate 5-phosphate + H+ + NADPH <-> L-Glutamate 5-semialdehyde + NADP+ + phosphate  (cytosol)
   Genes: 1116159.3.283.peg

6. ornithine transacetylase, EC 2.3.1.35
   N(2)-acetyl-L-ornithine + L-glutamate <-> N-acetyl-L-glutamate(2-) + Ornithine  (cytosol)
   Genes: 1116159.3.4400_17.peg

7. acetylglutamate kinase, EC 2.7.2.8
   N-acetyl-L-glutamate(2-) + ATP -> N-acetyl-L-gamma-glutamyl phosphate(3-) + ADP  (cytosol)
   Genes: ECP030230811_RS22280

8. Adenosylmethionine Decarboxylase, EC 4.1.1.50
   S-Adenosyl-L-methionine + H+ -> S-Adenosylmethioninamine + CO2  (cytosol)
   Genes: ECP030230811_RS00595

9. allophanate hydrolase, EC 3.5.1.54
   Allophanate + H2O + 3 H+ -> 2 CO2 + 2 Ammonium  (cytosol)
   Genes: ECP030230811_RS03870 and ECP030230811_RS03865

10. amidase, EC 3.5.1.4
   4-Guanidinobutanamide + H2O -> 4-Guanidinobutanoate + Ammonium  (cytosol)
   Genes: ECP030230811_RS01330

11. amidase, EC 3.5.1.4
   H2O + 2-Phenylacetamide -> Ammonium + phenylacetate  (cytosol)
   Genes: ECP030230811_RS01330

12. amidase, EC 3.5.1.4
   Acetamide + H2O -> Acetate + Ammonium  (cytosol)
   Genes: ECP030230811_RS01330

13. amidase, EC 3.5.1.4
   Acrylamide + H2O -> acrylate + Ammonium  (cytosol)
   Genes: ECP030230811_RS01330

14. arginine decarboxylase, EC 4.1.1.19
   L-arginine + H+ -> agmatinium(2+) + CO2  (cytosol)
   Genes: ECP030230811_RS23085 or ECP030230811_RS16535

15. agmatinase, EC 3.5.3.11
   agmatinium(2+) + H2O -> Putrescine + Urea  (cytosol)
   Genes: ECP030230811_RS16525

16. Putrescine Transaminase, EC 2.6.1.29
   2-Oxoglutarate + Putrescine -> 4-Aminobutanal + L-glutamate  (cytosol)
   Genes: ECP030230811_RS17515

17. Arginine succinyltransferase, EC 2.3.1.109
   L-arginine + Succinyl-CoA -> CoA + H+ + N2-Succinyl-L-arginine  (cytosol)
   Genes: ECP030230811_RS08615

18. Succinylarginine dihydrolase, EC 2.6.1.69
   2 H2O + 2 H+ + N2-Succinyl-L-arginine -> CO2 + 2 Ammonium + N2-Succinyl-L-ornithine  (cytosol)
   Genes: ECP030230811_RS08625

19. Succinylornithine transaminase, EC 2.6.1.81
   2-Oxoglutarate + N2-Succinyl-L-ornithine -> L-glutamate + N2-Succinyl-L-glutamate 5-semialdehyde  (cytosol)
   Genes: ECP030230811_RS08610

20. Succinylglutamic semialdehyde dehydrogenase, EC 1.2.1.71
   H2O + NAD+ + N2-Succinyl-L-glutamate 5-semialdehyde -> 2 H+ + NADH + N2-Succinyl-L-glutamate  (cytosol)
   Genes: ECP030230811_RS08620

21. Succinylglutamate desuccinylase, EC 3.5.1.96
   H2O + N2-Succinyl-L-glutamate -> L-glutamate + Succinate  (cytosol)
   Genes: ECP030230811_RS08630

22. Carbamate kinase
   ATP + CO2 + Ammonium -> ADP + Carbamoyl phosphate + 2 H+  (cytosol)
   Genes: ECP030230811_RS02990 or ECP030230811_RS01990

23. L-Erythro-4-Hydroxyglutamate:2-Oxoglutarate Aminotransferase, EC 2.6.1.1
   2-Oxoglutarate + erythro-4-hydroxy-L-glutamate(1-) -> 4-hydroxy-2-oxoglutarate(2-) + L-glutamate  (cytosol)
   Genes: ECP030230811_RS05895

24. 2-dehydro-3-deoxy-phosphogluconate aldolase, EC 4.1.2.14
   4-hydroxy-2-oxoglutarate(2-) <-> glyoxylate + Pyruvate  (cytosol)
   Genes: (ECP030230811_RS16485 or ECP030230811_RS10590) and ECP030230811_RS10590

25. gamma-glutamyl-gamma aminobutyric acid dehydrogenase, EC 1.2.1.-
   gamma-glutamyl-gamma-butyraldehyde + H2O + NADP+ <-> gamma-glutamyl-gamma aminobutyric acid + 2 H+ + NADPH  (cytosol)
   Genes: ECP030230811_RS07850

26. Gamma-glutamyl-gamma aminobutyric acid dehydrogenase, NAD, EC 1.2.1.-
   gamma-glutamyl-gamma-butyraldehyde + H2O + NAD+ <-> gamma-glutamyl-gamma aminobutyric acid + 2 H+ + NADH  (cytosol)
   Genes: ECP030230811_RS07850

27. methylthioadenosine nucleosidase, EC 3.2.2.16
   5-Methylthioadenosine + H2O -> 5-Methylthio-D-ribose + Adenine  (cytosol)
   Genes: ECP030230811_RS00875 and ECP030230811_RS00875

28. L-ProlineNADP+ 5-oxidoreductase, EC 1.5.1.2
   NADP+ + L-proline <-> 1-Pyrroline-5-carboxylate + 2 H+ + NADPH  (cytosol)
   Genes: ECP030230811_RS02295

29. L-ProlineNAD+ 5-Oxidoreductase, EC 1.5.1.2, 1.5.99.8
   NAD+ + L-proline -> 1-Pyrroline-5-carboxylate + 2 H+ + NADH  (cytosol)
   Genes: ECP030230811_RS02295

30. Proline Dehydrogenase, EC 1.5.-.-, 1.5.99.8
   FAD + L-proline -> 1-Pyrroline-5-carboxylate + FADH2 + H+  (cytosol)
   Genes: ECP030230811_RS06350

31. Proline dehydrogenase (trans-4-Hydroxy-L-proline), EC 1.5.99.8
   trans-4-hydroxy-L-proline + FAD <-> L-1-Pyrroline-3-hydroxy-5-carboxylate + FADH2 + H+  (cytosol)
   Genes: ECP030230811_RS06350

32. Glutathionylspermidine amidase, EC 3.5.1.78
   Glutathionylspermidine + H2O -> Reduced glutathione + Spermidine  (cytosol)
   Genes: ECP030230811_RS16870

33. Glutathionylspermidine synthetase, EC 6.3.1.8
   ATP + Reduced glutathione + Spermidine -> ADP + Glutathionylspermidine + H+ + phosphate  (cytosol)
   Genes: ECP030230811_RS16870

34. Spermidine acetyltransferase, EC 2.3.1.57
   Acetyl-CoA + Spermidine -> N(1)-acetylspermidinium(2+) + CoA + H+  (cytosol)
   Genes: ECP030230811_RS09505

35. Spermidine acetyltransferase (N8), EC 2.3.1.57, 2.6.1.29
   Acetyl-CoA + Spermidine -> CoA + H+ + N(8)-acetylspermidinium(2+)  (cytosol)
   Genes: ECP030230811_RS09505